A KEGG organism pathway
Organism: Bordetella genomosp. 13 (Prokaryotes > Bacteria > Betaproteobacteria > Bordetella)
The steps and any description are KEGG's general ones. This genome's genes are matched to them by orthology.
Only part of this genome's gene assignments is listed here.

[Reaction sequence 1 (genes listed for only part of it)]
Step 1: L-Tyrosine <=> 3-(4-Hydroxyphenyl)pyruvate. L-Tyrosine + 2-Oxoglutarate <=> 3-(4-Hydroxyphenyl)pyruvate + L-Glutamate (R00734, EC 2.6.1.1, 2.6.1.57, 2.6.1.9). Catalysed by aspartate aminotransferase: CAL15_18015, CAL15_24140; histidinol-phosphate aminotransferase: CAL15_00910, CAL15_10105, CAL15_15965; aromatic-amino-acid transaminase: CAL15_09455.
Step 2: 3-(4-Hydroxyphenyl)pyruvate => Homogentisate. Reaction R02521.
Step 3: Homogentisate => 4-Maleylacetoacetate. Homogentisate + Oxygen <=> 4-Maleylacetoacetate (R02519, EC 1.13.11.5). Catalysed by homogentisate 1,2-dioxygenase: CAL15_04415.
Step 4: 4-Maleylacetoacetate <=> 4-Fumarylacetoacetate (R03181, EC 5.2.1.2). Catalysed by maleylacetoacetate isomerase: CAL15_10505.
Step 5: 4-Fumarylacetoacetate => Acetoacetate + Fumarate. Reaction R01364.

[Further reactions]
Succinate semialdehyde => Succinate. Succinate semialdehyde + NAD+ + H2O <=> Succinate + NADH + H+ (R00713, EC 1.2.1.16). Catalysed by succinate-semialdehyde dehydrogenase / glutarate-semialdehyde dehydrogenase: gabD (CAL15_02600), gabD (CAL15_11365), CAL15_23540.
Succinate semialdehyde => Succinate. Succinate semialdehyde + NADP+ + H2O <=> Succinate + NADPH + H+ (R00714, EC 1.2.1.16, 1.2.1.79). Catalysed by succinate-semialdehyde dehydrogenase / glutarate-semialdehyde dehydrogenase: gabD, CAL15_23540.
3,4-Dihydroxyphenylethyleneglycol <=> 3,4-Dihydroxymandelaldehyde. 3,4-Dihydroxyphenylethyleneglycol + NAD+ <=> 3,4-Dihydroxymandelaldehyde + NADH + H+ (R04880, EC 1.1.1.1). Catalysed by S-(hydroxymethyl)glutathione dehydrogenase / alcohol dehydrogenase: CAL15_01005.

Name of this pathway: Tyrosine metabolism - Bordetella genomosp. 13
KEGG pathway bgm00350
Class: Metabolism > Amino acid metabolism
